One subsystem of KBase model GCF_000317125.1, a genome-scale metabolic model of Chroococcidiopsis thermalis PCC 7203: 10 reactions and 37 genes.
The model file names no subsystems; reactions are grouped by the subsystem or pathway that their identifiers have in BiGG, VMH, KEGG or MetaCyc, so a group may be only a fragment of its pathway.

- H+ [extracellular space] + Nitrite [extracellular space] <-> H+ [cytosol] + Nitrite [cytosol]. nitrite transport in via proton symport, reversible, encoded by CHRO_RS20010 and CHRO_RS17520.
- H2O [cytosol] + ATP [cytosol] + Cd2+ [cytosol] -> ADP [cytosol] + Phosphate [cytosol] + H+ [cytosol] + Cd2+ [extracellular space]. Cadmium-translocating P-type ATPase (EC 3.6.3.3, 3.6.3.46, 3.A.3.-.-), encoded by CHRO_RS27960 and CHRO_RS18120 and CHRO_RS27755 and CHRO_RS27735 and CHRO_RS27810 and CHRO_RS18050 and CHRO_RS18035 and CHRO_RS05345 and CHRO_RS26245.
- H2O [cytosol] + ATP [cytosol] + Fe2+ [extracellular space] -> ADP [cytosol] + Phosphate [cytosol] + H+ [cytosol] + Fe2+ [cytosol]. iron (II) transport via ABC system, encoded by CHRO_RS00175.
- H2O [cytosol] + ATP [cytosol] + Phosphate [extracellular space] <-> ADP [cytosol] + 2 Phosphate [cytosol] + H+ [cytosol]. phosphate-transporting ATPase (EC 3.6.3.27, 3.A.1.7.-, 7.3.2.1), encoded by CHRO_RS30605 and CHRO_RS00640 and CHRO_RS21925 and CHRO_RS00635 and CHRO_RS13650 and CHRO_RS13960 and CHRO_RS03115 and CHRO_RS03105 and CHRO_RS07765 and CHRO_RS07775 and CHRO_RS26610 and CHRO_RS03110 and CHRO_RS00630 and CHRO_RS00645 and CHRO_RS03100.
- H2O [cytosol] + ATP [cytosol] + Zn2+ [extracellular space] -> ADP [cytosol] + Phosphate [cytosol] + Zn2+ [cytosol] + H+ [cytosol]. zinc transport via ABC system (EC 3.A.1.15.-, 7.2.2.s), encoded by CHRO_RS06510 and CHRO_RS02020 and CHRO_RS22985.
- H2O [cytosol] + ATP [cytosol] + K+ [extracellular space] -> ADP [cytosol] + Phosphate [cytosol] + H+ [cytosol] + K+ [cytosol]. K(+)-importing ATPase (EC 3.6.3.10, 3.6.3.12, 7.2.2.d), encoded by CHRO_RS15555 or CHRO_RS15550 or CHRO_RS15565.
- H2O [cytosol] + ATP [cytosol] + Sulfate [extracellular space] -> ADP [cytosol] + Phosphate [cytosol] + Sulfate [cytosol] + H+ [cytosol]. sulfate-transporting ATPase (EC 3.6.3.25), encoded by CHRO_RS08100 and CHRO_RS16405 and CHRO_RS16415 and CHRO_RS16410.
- H2O [cytosol] + ATP [cytosol] + fe3 [extracellular space] -> ADP [cytosol] + Phosphate [cytosol] + H+ [cytosol] + fe3 [cytosol]. ATP phosphohydrolase (ferric-ion-transporting) (EC 3.6.3.30, 7.2.2.e), no gene assigned.
- H2O [cytosol] + ATP [cytosol] + Hg2+ [cytosol] -> ADP [cytosol] + Phosphate [cytosol] + H+ [cytosol] + Hg2+ [extracellular space]. Mercury (Hg+2) ABC transporter, encoded by CHRO_RS27960 and CHRO_RS18120 and CHRO_RS27755 and CHRO_RS27735 and CHRO_RS27810 and CHRO_RS18050 and CHRO_RS18035 and CHRO_RS05345 and CHRO_RS26245.
- H2O [cytosol] + ATP [cytosol] + H2S2O3 [extracellular space] -> ADP [cytosol] + Phosphate [cytosol] + H+ [cytosol] + H2S2O3 [cytosol]. thiosulfate transport via ABC system (EC 3.6.3.25, 7.3.2.d), encoded by CHRO_RS16405 or CHRO_RS08100.

Subsystem: Inorganic Ion Transport and Metabolism